One subsystem of GCA_042849935.1 (dienerlab/2026_strain_course), a genome-scale metabolic model of an organism or community that the file does not name: 5 reactions and 4 genes.

1. L-Leucine:2-oxoglutarate aminotransferase, EC 2.6.1.42
   2-Oxoglutarate + L-Leucine ⇌ L-Glutamate + 4MOP  (cytosol)
   Genes: BAABZL010000001_1_5141

2. L-Valine:2-oxoglutarate aminotransferase, EC 2.6.1.42
   2-Oxoglutarate + L-Valine ⇌ L-Glutamate + 3-Methyl-2-oxobutanoate  (cytosol)
   Genes: BAABZL010000001_1_5141

3. L-Isoleucine:2-oxoglutarate aminotransferase, EC 2.6.1.42
   2-Oxoglutarate + L-Isoleucine ⇌ L-Glutamate + 3MOP  (cytosol)
   Genes: BAABZL010000001_1_5141

4. 2-methyl-branched-chain-acyl-CoA:NAD+ 2-oxidoreductase, EC 1.3.8.5
   H+ + NADH + Tiglyl-CoA → NAD + 2-Methylbutyryl-CoA  (cytosol)
   Genes: BAABZL010000001_1_3655 or BAABZL010000001_1_4395 or BAABZL010000001_1_557

5. Branched-chain acyl-CoA dehydrogenase, EC 1.3.8.5
   H+ + FAD + 2-Methylbutyryl-CoA ⇌ FADH2 + Tiglyl-CoA  (cytosol)
   Genes: BAABZL010000001_1_3655 or BAABZL010000001_1_4395 or BAABZL010000001_1_557

Subsystem: L-isoleucine degradation I